One subsystem of 1828555.0 (lanl/friendlyNets), a genome-scale metabolic model of Butyricicoccus sp. N15.MGS-46: 3 reactions and 8 genes.
The model file names no subsystems; reactions are grouped by the subsystem or pathway that their identifiers have in BiGG, VMH, KEGG or MetaCyc, so a group may be only a fragment of its pathway.

- Sedoheptulose 1,7-bisphosphate ⇌ D-Erythrose4-phosphate + Glycerone-phosphate in the cytosol. Sedoheptulose 1,7-bisphosphate D-glyceraldehyde-3-phosphate-lyase (EC 4.1.2.-, 4.1.2.13), encoded by WP_118479436.1.
- D-fructose-6-phosphate + Glyceraldehyde3-phosphate ⇌ D-Xylulose5-phosphate + D-Erythrose4-phosphate in the cytosol. D-Fructose 6-phosphate:D-glyceraldehyde-3-phosphate glycolaldehyde transferase (EC 2.2.1.1), encoded by WP_118479038.1 or WP_118479004.1 or WP_118480412.1 or WP_118284910.1 or WP_117491065.1 or WP_118479036.1.
- Phosphate + D-fructose-6-phosphate → H2O + Acetylphosphate + D-Erythrose4-phosphate in the cytosol. D-fructose-6-phosphate D-erythrose-4-phosphate-lyase (adding phosphate; acetyl-phosphate-forming) (EC 4.1.2.22), encoded by WP_117751837.1.

Subsystem: Carbon fixation in photosynthetic organisms